glutaryl-CoA degradation in an organism or community that the file does not name
Subsystem of filtered-Reactions.tbl (DriesClose/Validation-PaRMMoSaHN), a genome-scale metabolic model of an organism or community that the file does not name. It holds 22 reactions and 3 genes.

1. Acetyl-CoA:acetyl-CoA C-acetyltransferase, EC 2.3.1.16, 2.3.1.9
   2 Acetyl-CoA <=> CoA + Acetoacetyl-CoA  (cytosol)
   Genes: OCPOBL_18985

2. (S)-3-Hydroxybutanoyl-CoA:NAD+ oxidoreductase, EC 1.1.1.35
   NAD + (S)-3-Hydroxybutyryl-CoA <=> H+ + NADH + Acetoacetyl-CoA  (cytosol)
   Genes: OCPOBL_18975

3. butanoyl-CoA:acetyl-CoA C-butanoyltransferase, EC 2.3.1.9, 2.3.1.16
   Acetyl-CoA + Butyryl-CoA <=> CoA + 3-Oxohexanoyl-CoA  (cytosol)
   Genes: OCPOBL_18985

4. (S)-Hydroxyhexanoyl-CoA:NAD+ oxidoreductase, EC 1.1.1.35
   NAD + (S)-Hydroxyhexanoyl-CoA <=> H+ + NADH + 3-Oxohexanoyl-CoA  (cytosol)
   Genes: OCPOBL_18975

5. Glutaryl-CoA:(acceptor) 2,3-oxidoreductase (decarboxylating), EC 1.3.8.6
   H+ + FAD + Glutaryl-CoA => CO2 + Crotonyl-CoA + FADH2  (cytosol)
   Genes: OCPOBL_18970

6. (S)-3-Hydroxyhexadecanoyl-CoA:NAD+ oxidoreductase, EC 1.1.1.35
   NAD + (S)-3-Hydroxyhexadecanoyl-CoA <=> H+ + NADH + 3-Oxopalmitoyl-CoA  (cytosol)
   Genes: OCPOBL_18975

7. (S)-3-Hydroxydodecanoyl-CoA:NAD+ oxidoreductase, EC 1.1.1.35
   NAD + (S)-3-Hydroxydodecanoyl-CoA <=> H+ + NADH + 3-Oxododecanoyl-CoA  (cytosol)
   Genes: OCPOBL_18975

8. (S)-Hydroxydecanoyl-CoA:NAD+ oxidoreductase, EC 1.1.1.35
   NAD + (S)-Hydroxydecanoyl-CoA <=> H+ + NADH + 3-Oxodecanoyl-CoA  (cytosol)
   Genes: OCPOBL_18975

9. (S)-Hydroxyoctanoyl-CoA:NAD+ oxidoreductase, EC 1.1.1.35
   NAD + (S)-Hydroxyoctanoyl-CoA <=> H+ + NADH + 3-Oxooctanoyl-CoA  (cytosol)
   Genes: OCPOBL_18975

10. 3alpha,7alpha,24-trihydroxy-5beta-cholestanoyl-CoA:NAD+ oxidoreductase, EC 1.1.1.35
   NAD + 3alpha,7alpha,24-Trihydroxy-5beta-cholestanoyl-CoA <=> H+ + NADH + 3alpha,7alpha-Dihydroxy-5beta-24-oxocholestanoyl-CoA  (cytosol)
   Genes: OCPOBL_18975

11. 3alpha,7alpha,12alpha,24-tetrahydroxy-5beta-cholestanoyl-CoA:NAD+ oxidoreductase, EC 1.1.1.35
   NAD + 3alpha,7alpha,12alpha,24-Tetrahydroxy-5beta-cholestanoyl-CoA <=> H+ + NADH + 3alpha,7alpha,12alpha-Trihydroxy-5beta-24-oxocholestanoyl-CoA  (cytosol)
   Genes: OCPOBL_18975

12. 3alpha,7alpha,12alpha,24-tetrahydroxy-5beta-cholestanoyl-CoA:NAD+ oxidoreductase, EC 1.1.1.35
   NAD + (24R,25R)-3alpha,7alpha,12alpha,24-Tetrahydroxy-5beta-cholestan-26- oyl-CoA <=> H+ + NADH + 3alpha,7alpha,12alpha-Trihydroxy-5beta-24-oxocholestanoyl-CoA  (cytosol)
   Genes: OCPOBL_18975

13. (3S)-3-Hydroxyacyl-CoA:NAD+ oxidoreductase, EC 1.1.1.35
   NAD + (Hydroxymethylphenyl)succinyl-CoA <=> H+ + NADH + Benzoylsuccinyl-CoA  (cytosol)
   Genes: OCPOBL_18975

14. (S)-3-hydroxyacyl-CoA:NAD+ oxidoreductase, EC 1.1.1.35
   H+ + NADH + 3-Oxoadipyl-CoA => NAD + (3S)-3-Hydroxyadipyl-CoA  (cytosol)
   Genes: OCPOBL_18975

15. (3S)-3-Hydroxyacyl-CoA:NAD+ oxidoreductase, EC 1.1.1.35
   NAD + (S)-3-Hydroxyacyl-CoA <=> H+ + NADH + 3-Oxoacyl-CoA  (cytosol)
   Genes: OCPOBL_18975

16. (S)-3-Hydroxytetradecanoyl-CoA:NAD+ oxidoreductase, EC 1.1.1.35
   H+ + NADH + 3-Oxotetradecanoyl-CoA => NAD + (S)-3-Hydroxytetradecanoyl-CoA  (cytosol)
   Genes: OCPOBL_18975

17. rxn07680, EC 1.1.1.35
   NAD + 3-Hydroxy-OPC8-CoA <=> H+ + NADH + 3-Oxo-OPC8-CoA  (cytosol)
   Genes: OCPOBL_18975

18. rxn07684, EC 1.1.1.35
   NAD + 3-Hydroxy-OPC6-CoA <=> H+ + NADH + 3-Oxo-OPC6-CoA  (cytosol)
   Genes: OCPOBL_18975

19. rxn07688, EC 1.1.1.35
   NAD + 3-Hydroxy-OPC4-CoA <=> H+ + NADH + 3-Oxo-OPC4-CoA  (cytosol)
   Genes: OCPOBL_18975

20. 3-hydroxy-5-methylhex-4-enoyl-CoA:NAD+ oxidoreductase, EC 1.1.1.35
   NAD + 3-Hydroxy-5-methylhex-4-enoyl-CoA <=> H+ + NADH + 5-Methyl-3-oxo-4-hexenoyl-CoA  (cytosol)
   Genes: OCPOBL_18975

21. 3-hydroxyacyl-CoA dehydrogenase (3-oxooctadecanoyl-CoA), EC 1.1.1.35
   NAD + (S)-3-Hydroxyoctadecanoyl-CoA => H+ + NADH + 3-Oxostearoyl-CoA  (cytosol)
   Genes: OCPOBL_18975

22. 3-Hydroxy-2-methylpropanoate:NAD+ oxidoreductase, EC 1.1.1.35
   NAD + (2R)-3-hydroxy-2-methylpropanoate <=> H+ + NADH + (2S)-2-methyl-3-oxopropanoate  (cytosol)
   Genes: OCPOBL_18975

Genes: OCPOBL_18985, OCPOBL_18975, OCPOBL_18970